AGORA2 Lactobacillus paracasei LPC 37: Biotin metabolism
Organism: Lactobacillus paracasei LPC 37
3 reactions and 9 genes.
Reactions are grouped by the subsystem they have in other AGORA2 strains.

- Biotin amide + H2O ⇌ Biotin + Ammonium in the cytoplasm. Biotin-amide amidohydrolase, encoded by WP_003581510.1 or LCALPC37_RS13675 or WP_003581413.1 or WP_003569971.1 or WP_003566065.1 or LCALPC37_RS13225.
- Holocarboxylase (biotin covalent bound to Lys residue of apoC) + ATP + Bicarbonate → ADP + Carboxybiotin-carboxyl-carrier protein + H+ + phosphate in the cytoplasm. biotin-carboxyl-carrier-protein:carbon-dioxide ligase (ADP-forming), encoded by (unknown gene and LCALPC37_RS08585 and LCALPC37_RS08575 and unknown gene) or WP_003579708.1.
- Biocytin + H2O → Biotin + L-lysine in the cytoplasm. Biotinidase (Biotin) (EC 3.5.1.12), encoded by WP_003566065.1 or WP_003569971.1 or LCALPC37_RS13225 or WP_003581413.1 or WP_003581510.1 or LCALPC37_RS13675. MetaNetX MNXR96331.

Genes: WP_003581510.1, LCALPC37_RS13675, WP_003581413.1, WP_003569971.1, WP_003566065.1, LCALPC37_RS13225, LCALPC37_RS08585, LCALPC37_RS08575, WP_003579708.1